Naphthalene degradation in Pectobacterium carotovorum subsp. carotovorum PCC21
Subsystem of Path2Models BMID000000142337, a genome-scale metabolic model of Pectobacterium carotovorum subsp. carotovorum PCC21. It holds 2 reactions and 2 genes.
The model assigns no subsystems; reactions are grouped by the KEGG pathway of their KEGG reaction, so a group may be only a fragment of its pathway. Arrows are two-way because the pipeline did not curate directions.

- H(+) + NADH(2-) + 1-naphthaldehyde ⇌ (1-naphthyl)methanol + NAD(+) in the intracellular. 1-hydroxymethylnaphthalene:NAD+ oxidoreductase (EC 1.1.1.1), encoded by PCC21_016730 or PCC21_020430. KEGG R06917.
- H(+) + NADH(2-) + 2-naphthaldehyde ⇌ (2-naphthyl)methanol + NAD(+) in the intracellular. (2-naphthyl)methanol:NAD+ oxidoreductase (EC 1.1.1.1, 1.1.1.90), encoded by PCC21_016730 or PCC21_020430. KEGG R06927.